Pentose phosphate pathway in Lactobacillus jensenii IM59
Subsystem of Lactobacillus jensenii IM59 (Tjmoutinho/Lactobacillus), a genome-scale metabolic model of Lactobacillus jensenii IM59. It holds 13 reactions and 12 genes.
The model file names no subsystems; reactions are grouped by the subsystem or pathway that their identifiers have in BiGG, VMH, KEGG or MetaCyc, so a group may be only a fragment of its pathway.

- ATP + D-Ribose <-> ADP + H+ + ribose-5-phosphate in the cytosol. ATP:D-ribose 5-phosphotransferase (EC 2.7.1.15), encoded by 1434655_._3_._peg_._1212 or 1434655_._3_._peg_._29.
- ATP + ribose-5-phosphate <-> AMP + H+ + PRPP in the cytosol. ATP:D-ribose-5-phosphate diphosphotransferase (EC 2.7.6.1), encoded by 1434655_._3_._peg_._1607 or 1434655_._3_._peg_._354.
- Ribose 1-phosphate <-> ribose-5-phosphate in the cytosol. D-Ribose 1,5-phosphomutase (EC 5.4.2.2, 5.4.2.7), encoded by 1434655_._3_._peg_._1385.
- ATP + 2-keto-3-deoxygluconate <-> ADP + H+ + 2-Keto-3-deoxy-6-phosphogluconate in the cytosol. ATP:2-dehydro-3-deoxy-D-gluconate 6-phosphotransferase (EC 2.7.1.178, 2.7.1.45), encoded by 1434655_._3_._peg_._1378.
- ADP + H+ + deoxyribose-5-phosphate <-> ATP + Thyminose in the cytosol. Deoxyribokinase (EC 2.7.1.15), encoded by 1434655_._3_._peg_._1212 or 1434655_._3_._peg_._29.
- NADP + beta-D-Glucose 6-phosphate <-> NADPH + H+ + 6-phospho-D-glucono-1-5-lactone in the cytosol. beta-D-Glucose-6-phosphate:NADP+ 1-oxoreductase (EC 1.1.1.49), encoded by 1434655_._3_._peg_._1484.
- H2O + 6-phospho-D-glucono-1-5-lactone -> H+ + 6-Phospho-D-gluconate in the cytosol. 6-Phospho-D-glucono-1,5-lactone lactonohydrolase (EC 3.1.1.31), encoded by 1434655_._3_._peg_._713.
- NADP + 6-Phospho-D-gluconate -> NADPH + CO2 + D-Ribulose5-phosphate in the cytosol. 6-Phospho-D-gluconate:NADP+ 2-oxidoreductase (decarboxylating) (EC 1.1.1.351, 1.1.1.44), encoded by 1434655_._3_._peg_._786.
- D-Ribulose5-phosphate <-> D-Xylulose5-phosphate in the cytosol. D-Ribulose-5-phosphate 3-epimerase (EC 5.1.3.1), encoded by 1434655_._3_._peg_._1529.
- Phosphate + D-Xylulose5-phosphate -> H2O + Glyceraldehyde3-phosphate + Acetylphosphate in the cytosol. D-Xylulose 5-phosphate D-glyceraldehyde-3-phosphate-lyase (adding phosphate; acetyl-phosphate-forming) (EC 4.1.2.22, 4.1.2.9), encoded by 1434655_._3_._peg_._1216.
- Glyceraldehyde3-phosphate + Sedoheptulose7-phosphate <-> D-fructose-6-phosphate + D-Erythrose4-phosphate in the cytosol. sedoheptulose-7-phosphate:D-glyceraldehyde-3-phosphate glyceronetransferase (EC 2.2.1.2), encoded by 1434655_._3_._peg_._170.
- Glyceraldehyde3-phosphate + Sedoheptulose7-phosphate -> ribose-5-phosphate + D-Xylulose5-phosphate in the cytosol. Sedoheptulose-7-phosphate:D-glyceraldehyde-3-phosphate glycolaldehyde transferase (EC 2.2.1.1), no gene assigned.
- D-Ribulose5-phosphate -> ribose-5-phosphate in the cytosol. D-ribose-5-phosphate aldose-ketose-isomerase (EC 5.3.1.6), no gene assigned.

Genes: 1434655_._3_._peg_._1212, 1434655_._3_._peg_._29, 1434655_._3_._peg_._1378, 1434655_._3_._peg_._1529, 1434655_._3_._peg_._713, 1434655_._3_._peg_._170, 1434655_._3_._peg_._1607, 1434655_._3_._peg_._354, 1434655_._3_._peg_._786, 1434655_._3_._peg_._1216, 1434655_._3_._peg_._1484, 1434655_._3_._peg_._1385